Pathway: Pantothenate and CoA biosynthesis - Sulfitobacter sp. LC.270.F.C4
KEGG pathway slcz00770
Organism: Sulfitobacter sp. LC.270.F.C4 (Prokaryotes > Bacteria > Alphaproteobacteria > Sulfitobacter)
The steps and any description are KEGG's general ones. This genome's genes are matched to them by orthology.
Only part of this genome's gene assignments is listed here.
Class: Metabolism > Metabolism of cofactors and vitamins

## Reactions
* Pantetheine 4'-phosphate <=> Dephospho-CoA. ATP + Pantetheine 4'-phosphate <=> Diphosphate + Dephospho-CoA (R03035, EC 2.7.7.3). Catalysed by pantetheine-phosphate adenylyltransferase: coaD (R1T45_14870).
* Pantetheine 4'-phosphate <=> Dephospho-CoA. Dephospho-CoA + H2O <=> Pantetheine 4'-phosphate + AMP (R03036, EC 3.6.1.9). Catalysed by nucleoside triphosphate diphosphatase: mazG (R1T45_14140).
* CoA + Apo-[acyl-carrier protein] => Acyl-carrier protein + Adenosine 3',5'-bisphosphate. CoA + Apo-[acyl-carrier protein] <=> Adenosine 3',5'-bisphosphate + Acyl-carrier protein (R01625, EC 2.7.8.7). Catalysed by holo-[acyl-carrier protein] synthase: acpS (R1T45_04440).
* Pyruvate => (S)-2-Acetolactate. (S)-2-Acetolactate + CO2 <=> 2 Pyruvate (R00226, EC 2.2.1.6). Catalysed by acetolactate synthase I/III small subunit: ilvN (R1T45_12060).
* (S)-2-Acetolactate => (R)-2,3-Dihydroxy-3-methylbutanoate. (R)-2,3-Dihydroxy-3-methylbutanoate + NADP+ <=> (S)-2-Acetolactate + NADPH + H+ (R04439, EC 1.1.1.86). Catalysed by ketol-acid reductoisomerase: ilvC (R1T45_11150).
* 5,6-Dihydrouracil <=> Uracil. 5,6-Dihydrouracil + NAD+ <=> Uracil + NADH + H+ (R00977, EC 1.3.1.1). Catalysed by dihydropyrimidine dehydrogenase (NAD+) subunit PreA: preA (R1T45_20670).
